Exchange/demand reaction in Streptococcus agalactiae MRI Z1 217
Subsystem of AGORA2 Streptococcus agalactiae MRI Z1 217, a genome-scale metabolic model of Streptococcus agalactiae MRI Z1 217, version 2.01. It holds 477 reactions and 126 genes.

reaction | equation | compartment | EC | gene rule | PMID
Demand for ATP, Cytosolic | ATP + H2O -> ADP + H+ + phosphate | cytosol | - | - | -
DNA replication | -> DNA replication | cytosol | - | SAG0165_RS17250 and unknown gene and SAG0165_RS16895 and SAG0165_RS14070 and SAG0165_RS20275 and SAG0165_RS15750 and (WP_000221690.1 or SAG0165_RS16985) and SAG0165_RS23425 and (WP_000609586.1 or SAG0165_RS23250 or WP_000807042.1) and (SAG0165_RS16990 or WP_000351874.1) and SAG0165_RS14185 and SAG0165_RS15615 and (SAG0165_RS21585 or SAG0165_RS20135 or SAG0165_RS14835) and SAG0165_RS14190 and (SAG0165_RS23970 or WP_000246607.1) and SAG0165_RS18200 and SAG0165_RS19075 and (WP_001152982.1 or SAG0165_RS15710) and unknown gene and (dnaA or SAG0165_RS23430) and SAG0165_RS21355 and (WP_000734869.1 or SAG0165_RS22915 or WP_000196870.1) and (QOR44_RS03030 or gyrB or SAG0165_RS17770) | -
Protein biosynthesis | -> Protein biosynthesis | cytosol | - | SAG0165_RS23245 and SAG0165_RS24235 and SAG0165_RS16400 and SAG0165_RS21175 and (SAG0165_RS17355 or SAG0165_RS18550) and SAG0165_RS18115 and SAG0165_RS13165 and SAG0165_RS16440 and SAG0165_RS18120 and SAG0165_RS15910 and SAG0165_RS24565 and SAG0165_RS13585 and SAG0165_RS24535 and SAG0165_RS20015 and SAG0165_RS16330 and SAG0165_RS16420 and SAG0165_RS24225 and SAG0165_RS16365 and SAG0165_RS16375 and SAG0165_RS13575 and (WP_000163891.1 or SAG0165_RS17245) and SAG0165_RS24490 and SAG0165_RS16450 and SAG0165_RS18940 and SAG0165_RS21845 and SAG0165_RS21820 and SAG0165_RS16410 and SAG0165_RS22370 and SAG0165_RS20190 and SAG0165_RS22555 and SAG0165_RS23485 and SAG0165_RS18555 and SAG0165_RS19140 and unknown gene and SAG0165_RS16825 and SAG0165_RS15290 and SAG0165_RS18865 and SAG0165_RS13975 and SAG0165_RS16325 and SAG0165_RS16355 and SAG0165_RS16445 and SAG0165_RS16370 and SAG0165_RS20175 and SAG0165_RS16385 and SAG0165_RS15660 and SAG0165_RS13160 and SAG0165_RS18295 and SAG0165_RS16405 and SAG0165_RS18145 and SAG0165_RS21875 and SAG0165_RS16350 and SAG0165_RS16670 and SAG0165_RS23255 and SAG0165_RS16390 and SAG0165_RS24175 and (SAG0165_RS14655 or SAG0165_RS16380) and SAG0165_RS16430 and SAG0165_RS13580 and SAG0165_RS16320 and SAG0165_RS16425 and SAG0165_RS14735 and SAG0165_RS18585 and SAG0165_RS16435 and SAG0165_RS19615 and SAG0165_RS14730 and SAG0165_RS22905 and SAG0165_RS18560 and SAG0165_RS16360 and SAG0165_RS16415 and SAG0165_RS16395 and SAG0165_RS21880 and SAG0165_RS18565 and SAG0165_RS15280 and SAG0165_RS21460 and SAG0165_RS15485 and SAG0165_RS16310 and SAG0165_RS13965 | -
RNA transcription | -> RNA transcription | cytosol | - | SAG0165_RS19100 and SAG0165_RS12995 and SAG0165_RS19095 and SAG0165_RS12930 and SAG0165_RS19080 and unknown genes and SAG0165_RS20755 and (SAG0165_RS22920 or rpoD) and (WP_000754612.1 or SAG0165_RS20605) and SAG0165_RS16315 and SAG0165_RS19605 and SAG0165_RS19600 | -
Boundary reactions, cytosol, leaves the system: 5-deoxyribose; 5-Methylthio-D-ribose; Hydroquinone; Sodium; Biotin; 5-Deoxyadenosine; teichuronic acid (GlcA + GalNac, 45 repeating unit).
Boundary reactions, cytosol, both ways: 4,5-dihydroxy-2,3-pentanedione; Produced biomass; Peptidoglycan polymer (n-1 subunits); Sulfur.
Boundary reactions, extracellular space, both ways: 1-hydroxy S-ibuprofen; 1-hydroxy S-ibuprofen-glucuronide; 1-OH-midazolam-glucuronide; 1-OH-midazolam; meso-2,6-Diaminoheptanedioate; 2-hydroxy-atorvastatin-acid / ortho-hydroxy-atorvastatin acid; 2-hydroxy-atorvastatin-acyl-glucuronide; 2-hydroxy-atorvastatin-lactone / ortho-hydroxy-atorvastatin lactone; 2-hydroxy-atorvastatin-lactone-glucuronide; 2-hydroxy-S-ibuprofen; 2-hydroxy S-ibuprofen-glucuronide; 2-Hydroxycarbamazepine; 2-Hydroxy Carbamazepine Glucuronide; 2-Hydroxymetronidazole; 2-Hydroxymetronidazole Glucuronide; 3-hydroxy S-ibuprofen; 3-hydroxy S-ibuprofen-glucuronide; 3-methoxy-acetaminophen; 3-Hydroxycarbamazepine; 3-Hydroxy Carbamazepine Glucuronide; 3-Hydroxydesloratadine; 3-Hydroxydesloratadine Glucuronide; 3-Hydroxy N-Desethylamiodarone (3-Hydroxy_MDEA) (M8); 3-Hydroxy N-Desethylamiodarone Glucuronide (3-Hydroxy_MDEA_Glc) (M15); 3-Hydroxymorphinan; 3-Hydroxymorphinan O-Glucuronide; 4-Amino-5-hydroxymethyl-2-methylpyrimidine; 4-Dehydroxytempol; 4-Dehydroxytempol 1-O-Glucuronide; 4-OH-midazolam-glucuronide; 4-Hydroxydiclofenac; 4-Hydroxydiclofenac Glucuronide; 4-Hydroxybenzyl Ketoprofen; 4-Hydroxybenzyl Ketoprofen Glucuronide; 4-Hydroxy Levamisole (M1); 4-Hydroxy Levamisole Glucuronide; 4-Hydroxymethamphetamine; 4-Hydroxymethamphetamine Glucuronide; 4-Hydroxypropanolol; 4-Hydroxypropranolol Glucuronide; 4-Hydroxytriazolam; 4-Hydroxy Triazolam Glucuronide; 4-Hydroxyvoriconazole; 4-Hydroxyvoriconazole Glucuronide; 4-OH-midazolam; 5-Hydroxy-Sulfapyridine; 5-Hydroxy-Sulfapyridine-O-Glucuronide; 5-hydroxy-fluvastatin; 5-hydroxy-fluvastatin-glucuronide; 6-beta-OH-gliclazide; 6-beta-OH-gliclazide-glucuronide; 6-hydroxy-fluvastatin; 6-hydroxy-fluvastatin-glucuronide; 7-Aminoclonazepam; 7-beta-OH-gliclazide; 7-beta-OH-gliclazide-glucuronide; 7-hydroxy-Efavirenz; 7-hydroxy-Efavirenz Glucuronide; 8,14-Dihydroxyefavirenz; 8,14-Dihydroxyefavirenz Glucuronide; 8-hydroxy-Efavirenz; 8-hydroxy-Efavirenz Glucuronide; chenodeoxycholate; N-Hydroxylated Phenacetin; N-Hydroxylated Phenacetin Glucuronide; R-6-Hydroxywarfarin; R-6-Hydroxywarfarin Glucuronate; R-7-Hydroxywarfarin; R-7-Hydroxy Warfarin Glucuronate; R-8-Hydroxywarfarin; R-8-Hydroxywarfarin Glucuronate; S-4-Hydroxywarfarin; S-4-Hydroxywarfarin Glucuronate; S-6-Hydroxywarfarin; S-6-Hydroxywarfarin Glucuronate; Acetate; Acetyl 4-Aminobenzoylglycine; Acetyl 4-Aminobenzoylglycine Glucuronide; Acetaldehyde; N-acetyl-D-glucosamine; acetaminophen/ paracetamol; Acetaminophen Glucuronide; Acetaminophen glucuronide; N-acetylneuraminate; (R)-Acetoin; Adenine; Adenosylcobalamin; L-alanine; L-alanyl-L-aspartate; L-alanyl-L-glutamine; L-alanyl-L-glutamate; L-alanylglycine; L-alanyl-L-histidine; L-alanyl-L-leucine; L-alanyl-L-threonine; 4-Hydroxyalprazolam; 4-Hydroxyalprazolam Glucuronide; Alpha-Hydroxyalprazolam; Alpha-Hydroxyalprazolam Glucuronide; Desmethylalfentanil (AM14); Desmethylalfentanil Glucuronide (AM14 Glucuronide); AM1c (cyclosporine); AM1c-glucuronide (cyclosporine); N-(4-Hydroxyphenyl)Propanamide (AM5); N-(4-Hydroxyphenyl)Propanamide Glucuronide (AM5 Glucuronide); Desmethylnoralfentanil (AM6); Desmethylnoralfentanil Glucuronide (AM6 Glucuronide); Amiodarone; Carboxylamiodarone (M12); Carboxylamiodarone Glucuronide (M19); Amiodarone Glucuronide (M16); 4-Aminobenzoylglycine; 4-Aminobenzoylglycine Glucuronide; Oxidation Product Of M3 M6; Amantadine M6 Glucuronide; 7-Amino Nitrozepam; L-arabinose; Arbutin; L-arginine; Arsenobetaine; L-asparagine; L-aspartate; atorvastatin-acid; atorvastatin-acyl-glucuronide / G2; atorvastatin-ether-glucuronide -G1; atorvastatin-lactone; atorvastatin-lactone-ether-glucuronide / G3; (Bis-(P-Hydroxyphenyl)-Pyridyl-2-Methane; Bis-(P-Hydroxy-Phenyl)-Pyridyl-2-Methane Glucuronide; BILR 355; BILR M10; BILR M12; BILR M14; BILR M15; BILR M16; BILR M7; Bosentan; Bosentan Glucuronide; Biotin; benzoate; Benzoic Acid Glucuronide; calcium(2+); S-carboxy ibuprofen; S-carboxy ibuprofen glucuronide; Carbamazepine; Carbamazepine Glucuronide; Cadmium; CD6168; CD6168 Glucuronide; cellobiose.
Boundary reactions, extracellular space, both ways: L-cysteinylglycine; Chloramphenicol; Chloramphenicol 3-Glucuronide; Choline; Cholate; Choline sulfate; Citrate; Chloride; Celecoxib; Carboxycelecoxib; Carboxycelecoxib Glucuronide; Celecoxib Glucuronide; Clopidogrel Carboxylic Acid; Clopidogrel Acyl-Beta-D-Glucuronide; Carbon dioxide; Co2+; L-Carnitine; cerivastatin-M1; cerivastatin-M23; crotonobetaine; Cu2+; cerivastatin-M1-glucuronide; cerivastatin-M23-glucuronide; L-cysteine; Clonazepam; Deaminated Amiodarone (M5); Deaminated Amiodarone Glucuronide (M14); Diclofenac; Diclofenac Acyl Glucuronide; deoxycholic acid; Di-N-Desethylamiodarone (DDEA); Di-N-Desethylamiodarone Glucuronide Conjugate (DDEA_Glc); Desmethylastemizole; Desmethylastemozole Glucuronide; Gemcitabine; 2,2-Difluorodeoxyuridine; glycochenodeoxycholate; 1,4-Dihydroxy-2-naphthoate; Diacetyl; Digoxin; Digoxin 16-Glucuronide; Deleobuvir; Deleobuvir Glucuronide; 5-O-Desmethyl Donepezil; 6-O-Desmethyldonepezil; Donepezil Metabolite M11; Donepezil Metabolite M12; Donepezil Metabolite M13; Donepezil Metabolite M14; Donepezil Metabolite M9; Etravarine Dihydroxylated (M4, M5, M6); Etravarine Dihydroxylated Glucuronide; Dihydroxyvoriconazole; Dihydroxyvoriconazole Glucuronide; 2-deoxy-D-ribose; Dextrorphan; Dextrorphan O-Glucuronide; Efavirenz; Efavirenz Glucuronide; Eltrombopag; Eltrombopag Glucuronide (M2); Eltrombopag M3 (Glucuronide Conjugate); Eltrombopag M4 (Glucuronide Conjugate); Estradiol c; Estriol c; Estrone cytosol; Ethanol; Ezetimibe; Ezetimibe Glucuronide; Fe2+; Fe3+; Ferrichrome; Folate; Formate; D-Fructose; fluvastatin; fluvstatin-glucuronide; des-isopropyl-dihydro-fluvastatin-tetranor; des-isopropyl-dihydro-fluvastatin-tetranor-glucuronide; D-Galactose; galactitol; D-Glucosamine; gamma-butyrobetaine; glycocholate; glucuronide-conjugate of 3-methoxy-acetaminophen; D-glucose; D-glucuronate; L-glutamine; Galantamine; Galantamine Glucuronide; L-glutamate; Glycine; Glycyl-L-asparagine; Glycyl-L-aspartate; glycine betaine; Glycerol; Glycerol 3-phosphate; Gly-Cys; Glycyl-L-glutamine; Glycyl-L-glutamate; Glycylleucine; Glycyl-L-methionine; Glycylphenylalanine; Glycylproline; Glycyl-L-tyrosine; Gemfibrozil; Gemfibrozil 1-O-Beta-Glucuronide; Gemfibrozil M1 (4-Ring Hydroxylated Metabolite); Gemfibrozil M2 (Benzyl Alcohol Metabolite); Gemfibrozil M3 (Benzoic Acid Metabolite); M3 Glucuronide; M2 Glucuronide; M1 Glucuronide; glucuronide-thiomethyl-acetaminophen conjugate; proton; Water; Hydrogen sulfide; L-histidine; Hesperetin; Hesperetin 3,7-Diglucuronide; Hesperetin 3-O-Glucuronide (Aglycone Of Hesperidin); Hesperetin 3-O-Sulfate; Hesperetin 3-O-Glucuronide 7-Sulfate; Hesperetin 7-O-Glucuronide (Aglycone Of Hesperidin); Hesperetin 7-O-Sulfate; Hesperetin 7-O-Glucuronide 3-Sulfate; ibuprofen-S; ibuprofen acyl glucuronide; L-isoleucine; Indomethacin; Indomethacin Glucuronide; Indinavir; Indanyl Glucuronide M1; Isosorbide 5-Mononitrate; Isosorbide 5-Mononitrate 2-Beta-D-Glucuronide; potassium; Ketoprofen (2-(3-Benzoylphenyl)Propionic Acid); Ketoprofen Glucuronide; D-lactate; L-lactate; Lactose; L-leucine; Losartan-E3174/ losartan-M6; Losartan; Losartan-N1-glucuronide; Losartan-M4 (glucuronide derivative); Losartan-N2-glucuronide / Losartan-M7; L-lysine; Maltose; Maltohexaose.
Boundary reactions, extracellular space, both ways: maltotriose; D-Mannose; Midazolam; Midazolam Glucuronide; Midazolam-Glucuronide; D-Methionine; L-methionine; L-methionyl-L-alanine; L-methionine-R-sulfoxide; L-Methionine Sulfoxide; magnesium; Misonidazole; Misonidazole Glucuronide; Mn2+; D-Mannitol; Menaquinone 7; Menaquinone 8; Morphine; Morphine 3-Glucuronide; Morphine 6-Glucuronide; Metronidazole; Metronidazole Beta-D-Glucuronide; Sodium; Nicotinate; Nitrosochloramphenicol; Ammonium; Nisoldipine (M5); Nisoldipine (M5) Glucuronide; Norverapamil; Norverapamil Glucuronide; Nitrazepam, Benzalin, Neozepam; O2; O-Desmethylepigalantamine; O-Desmethylepigalantamine Glucuronide; O-Desmethylgalantamine; O-Desmethylgalantamine Glucuronide; Etravarine Monohydroxylated (M1, M2, M3); Etravarine Monohydroxylated Glucuronide (M7); P-Hydroxyphenobarbital; Phenobarbital O-Glucuronide; Ornithine; L-phenylalanine; Protoheme; p-hydroxyphenylpropionic acid; 3-(3-Hydroxyphenyl)Propionate Glucuronide; Phenacetin Glucuronide; hydrogenphosphate; (R)-Pantothenate; L-proline; Probenecid; Probenecid Acyl Beta-D-Glucuronide; Prontosil; Prontosil Glucuronide; Propranolol; Propranolol Glucuronide; Paroxetine Mi; Paroxetine Mii; Paroxetine Mii Glucuronide; Paroxetine Mi Glucuronide; Putrescine; pitavastatin; pitavastatin-glucuronide; pullulan (n=1200 repeat units, alpha-1,4 and alph-1,6 bounds); pravastatin; pravastatin glucuronide; Ubiquinone-8; R406; Lactam N-Glucuronide Of R406; R529; Glucuronide R529; Regorafenib; Repaglinide; Repaglinide Acyl-Beta-D-Glucuronide; D-ribose; Riboflavin; SKF 104557 (N-Despropyl Ropinirole); SKF 104557 Carbamyl Glucuronide; SKF 96990; SKF 96990 Glucuronide; Hydroxy Ropinirole; SKF 89124 Glucuronide; rosuvastatin; rosuvastatin-glucuronide; Salicin; Sb-611855 (Intermediate Of M3); Sb_Y (Intermediate Of M4); D-glucitol; SCH 488128; SCH 57871; SCH 57871 Glucuronide; L-serine; Nw 1689 (N-Dealkylated Safinamide); Nw 1689 Acyl Glucuronide; Sulfathiazole; Sulfathiazole Glucuronide; simvastatin-acyl-glucuronide; 2-Sulfamoylacetylphenol; 2-Sulfamoylacetylphenol Glucuronide; simvastatin dihydroxy acid form; SN-38; SN38 glucuronide; sulfate; Spermidine; Sulfinpyrazone; Sulfinpyrazone Glucuronide; Sulfinpyrazone Sulfone; Sulfinpyrazone Sulfone Glucuronide; Sitagliptin; Sitagliptin M3 (Ether Glucuronide Conjugate Of A Hydroxylated Derivative); Sitagliptin M4 (N-Carbomyl Glucuronide Conjugate); Succinate; Sucrose; N-(2-Methyl-3-Chlorophenyl)-Anthranilic Acid; Taurine; taurocholate; taurochenodeoxycholate; Taurodeoxycholic acid; Troglitazone; Troglitazone Glucuronide; Thiamin; L-threonine; thiomethyl-sulphoxide-conjugate-acetaminophen; Tolfenamic Acid; Tolfenamic Acid 1A; Tolfenamic Acid 1B; Tolfenamic Acid 1X; Tolfenamic Acid 2; Tolfenamic Acid 2A; Tolfenamic Acid 3; Tolfenamic Acid 4; N-(2-Hydroxymethyl-3-Chlorophenyl)-Anthranilic Acid; N-(2-Hydroxymethyl-3-Chloro-4-Hydroxyphenyl)-Anthranilic Acid; N-(2-Formyl-3-Chlorophenyl) Anthranilic Acid; N-(2-Methyl-3- Chloro-4-Hydroxyphenyl)-Anthranilic Acid; Tolfenamic Acid M4A; N-(2-Methyl-3-Chloro-5-Hydroxyphenyl)-Anthranilic Acid; Tolfenamic Acid M5A; Tolfenamic Acid M5B; N-(2-Carboxy-3-Chlorophenyl)-Anthranilic Acid; N-(2-Methyl-3-Chloro-4-Metoxyphenyl)-Anthranilic Acid; Telmisartan; Telmisartan Glucuronide; thiomethyl-conjugate-acetaminophen; Tolcapone; Tolcapone N-Acetyl Amino Metabolite; Tolcapone N-Acetyl Amino Glucuronide; Tolcapone Amine Derivative; Tolcapone Amine Glucuronide; Tolcapone 3-Beta-D-Glucuronide; Tempol 1-O-Glucuronide And 4-O-Glucoside.
Boundary reactions, extracellular space, both ways: Tempol 4-O-Glucoside; Tempol 4-O-Glucuronide; Tempol Hydroxylamine; Trehalose; L-tryptophan; thiomethyl-sulphoxide-acetaminophen-glucuronide; L-tyrosine; uracil; Urea; L-valine; Xanthine; Zinc.

Genes: SAG0165_RS17250, SAG0165_RS16895, SAG0165_RS14070, SAG0165_RS20275, SAG0165_RS15750, WP_000221690.1, SAG0165_RS16985, SAG0165_RS23425, WP_000609586.1, SAG0165_RS23250, WP_000807042.1, SAG0165_RS16990, WP_000351874.1, SAG0165_RS14185, SAG0165_RS15615, SAG0165_RS21585, SAG0165_RS20135, SAG0165_RS14835, SAG0165_RS14190, SAG0165_RS23970, WP_000246607.1, SAG0165_RS18200, SAG0165_RS19075, WP_001152982.1, SAG0165_RS15710, dnaA, SAG0165_RS23430, SAG0165_RS21355, WP_000734869.1, SAG0165_RS22915, WP_000196870.1, QOR44_RS03030, gyrB, SAG0165_RS17770, SAG0165_RS23245, SAG0165_RS24235, SAG0165_RS16400, SAG0165_RS21175, SAG0165_RS17355, SAG0165_RS18550, SAG0165_RS18115, SAG0165_RS13165, SAG0165_RS16440, SAG0165_RS18120, SAG0165_RS15910, SAG0165_RS24565, SAG0165_RS13585, SAG0165_RS24535, SAG0165_RS20015, SAG0165_RS16330, SAG0165_RS16420, SAG0165_RS24225, SAG0165_RS16365, SAG0165_RS16375, SAG0165_RS13575, WP_000163891.1, SAG0165_RS17245, SAG0165_RS24490, SAG0165_RS16450, SAG0165_RS18940, SAG0165_RS21845, SAG0165_RS21820, SAG0165_RS16410, SAG0165_RS22370, SAG0165_RS20190, SAG0165_RS22555, SAG0165_RS23485, SAG0165_RS18555, SAG0165_RS19140, SAG0165_RS16825, SAG0165_RS15290, SAG0165_RS18865, SAG0165_RS13975, SAG0165_RS16325, SAG0165_RS16355, SAG0165_RS16445, SAG0165_RS16370, SAG0165_RS20175, SAG0165_RS16385, SAG0165_RS15660, SAG0165_RS13160, SAG0165_RS18295, SAG0165_RS16405, SAG0165_RS18145, SAG0165_RS21875, SAG0165_RS16350, SAG0165_RS16670, SAG0165_RS23255, SAG0165_RS16390, SAG0165_RS24175, SAG0165_RS14655, SAG0165_RS16380, SAG0165_RS16430, SAG0165_RS13580, SAG0165_RS16320, SAG0165_RS16425, SAG0165_RS14735, SAG0165_RS18585, SAG0165_RS16435, SAG0165_RS19615, SAG0165_RS14730, SAG0165_RS22905, SAG0165_RS18560, SAG0165_RS16360, SAG0165_RS16415, SAG0165_RS16395, SAG0165_RS21880, SAG0165_RS18565, SAG0165_RS15280, SAG0165_RS21460, SAG0165_RS15485, SAG0165_RS16310, SAG0165_RS13965, SAG0165_RS19100, SAG0165_RS12995, SAG0165_RS19095, SAG0165_RS12930, SAG0165_RS19080, SAG0165_RS20755, SAG0165_RS22920, rpoD, WP_000754612.1, SAG0165_RS20605, SAG0165_RS16315, SAG0165_RS19605, SAG0165_RS19600